A KEGG organism pathway
Organism: Neomoorella humiferrea (Prokaryotes > Bacteria > Clostridia > Neomoorella)
Derived from the reference map by orthology, which does not show that the pathway is active here.
Only part of this genome's gene assignments is listed here.

## Reaction sequence 1
Step 1: Glycerone phosphate <=> D-Glyceraldehyde 3-phosphate. D-Glyceraldehyde 3-phosphate <=> Glycerone phosphate (R01015, EC 5.3.1.1). Catalysed by triosephosphate isomerase (TIM): tpiA_1 (MHLNE_02720).
Step 2: D-Glyceraldehyde 3-phosphate <=> 3-Phospho-D-glyceroyl phosphate. D-Glyceraldehyde 3-phosphate + Orthophosphate + NAD+ <=> 3-Phospho-D-glyceroyl phosphate + NADH + H+ (R01061, EC 1.2.1.12). Catalysed by glyceraldehyde 3-phosphate dehydrogenase (phosphorylating): gap (MHLNE_02700).
Step 3: 3-Phospho-D-glyceroyl phosphate <=> 3-Phospho-D-glycerate. ATP + 3-Phospho-D-glycerate <=> ADP + 3-Phospho-D-glyceroyl phosphate (R01512, EC 2.7.2.3). Catalysed by phosphoglycerate kinase: pgk_1 (MHLNE_02710).
Step 4: 3-Phospho-D-glycerate <=> 2-Phospho-D-glycerate. 2-Phospho-D-glycerate <=> 3-Phospho-D-glycerate (R01518, EC 5.4.2.12). Catalysed by 2,3-bisphosphoglycerate-independent phosphoglycerate mutase: gpmI (MHLNE_02730).
Step 5: 2-Phospho-D-glycerate <=> Phosphoenolpyruvate. 2-Phospho-D-glycerate <=> Phosphoenolpyruvate + H2O (R00658, EC 4.2.1.11). Catalysed by enolase 1/2/3: eno (MHLNE_02740).
Step 6: Phosphoenolpyruvate => Pyruvate. ATP + Pyruvate <=> ADP + Phosphoenolpyruvate (R00200, EC 2.7.1.40). Catalysed by pyruvate kinase: pyk (MHLNE_19100).

## Reaction sequence 2
Step 1: D-Fructose 6-phosphate + D-Glyceraldehyde 3-phosphate <=> D-Erythrose 4-phosphate + D-Xylulose 5-phosphate (R01067, EC 2.2.1.1). Catalysed by transketolase: aptA (MHLNE_02370), aptB (MHLNE_02380).
Step 2: D-Erythrose 4-phosphate + D-Fructose 6-phosphate <=> Sedoheptulose 7-phosphate + D-Glyceraldehyde 3-phosphate. Sedoheptulose 7-phosphate + D-Glyceraldehyde 3-phosphate <=> D-Erythrose 4-phosphate + D-Fructose 6-phosphate (R08575, EC 2.2.1.2). Catalysed by transaldolase: tal (MHLNE_24820).
Step 3: Sedoheptulose 7-phosphate + D-Glyceraldehyde 3-phosphate <=> D-Ribose 5-phosphate + D-Xylulose 5-phosphate (R01641, EC 2.2.1.1). Catalysed by transketolase: aptA, aptB.
Step 4: D-Xylulose 5-phosphate <=> D-Ribulose 5-phosphate. D-Ribulose 5-phosphate <=> D-Xylulose 5-phosphate (R01529, EC 5.1.3.1). Catalysed by ribulose-phosphate 3-epimerase: rpe (MHLNE_09300).
Step 5: D-Ribulose 5-phosphate <=> D-Ribose 5-phosphate. D-Ribose 5-phosphate <=> D-Ribulose 5-phosphate (R01056, EC 5.3.1.6). Catalysed by ribose 5-phosphate isomerase B: ywlF (MHLNE_24720).

## Reaction sequence 3 (genes listed for only part of it)
Step 1: Pyruvate + Thiamin diphosphate => 2-(alpha-Hydroxyethyl)thiamine diphosphate. Reaction R00014.
Step 2: 2-(alpha-Hydroxyethyl)thiamine diphosphate + Enzyme N6-(lipoyl)lysine => [Dihydrolipoyllysine-residue acetyltransferase] S-acetyldihydrolipoyllysine + Thiamin diphosphate. Reaction R03270.
Step 3: [Dihydrolipoyllysine-residue acetyltransferase] S-acetyldihydrolipoyllysine => Acetyl-CoA + Enzyme N6-(dihydrolipoyl)lysine. Reaction R02569.
Alternative to steps 1-3: Pyruvate => Acetyl-CoA. Pyruvate + CoA + NAD+ <=> Acetyl-CoA + CO2 + NADH + H+ (R00209, EC 1.2.1.104). Catalysed by dihydrolipoyl dehydrogenase: lpd (MHLNE_17830). Alternatively: 2 Reduced ferredoxin + Acetyl-CoA + CO2 + 2 H+ <=> 2 Oxidized ferredoxin + Pyruvate + CoA (R01196, EC 1.2.7.1, 1.2.7.11). Catalysed by pyruvate ferredoxin oxidoreductase alpha subunit: porA_1 (MHLNE_19710), porA_2 (MHLNE_24000); pyruvate ferredoxin oxidoreductase gamma subunit: padE (MHLNE_19730); 2-oxoglutarate/2-oxoacid ferredoxin oxidoreductase subunit alpha: korA_1 (MHLNE_00350); 2-oxoglutarate/2-oxoacid ferredoxin oxidoreductase subunit beta: korB (MHLNE_00360); pyruvate-ferredoxin/flavodoxin oxidoreductase: MHLNE_00790. Alternatively: Pyruvate + CoA + Oxidized flavodoxin <=> Acetyl-CoA + CO2 + Reduced flavodoxin (R10866, EC 1.2.8.1). Catalysed by pyruvate-ferredoxin/flavodoxin oxidoreductase: MHLNE_00790.
Step 4: Enzyme N6-(dihydrolipoyl)lysine => Enzyme N6-(lipoyl)lysine. Enzyme N6-(dihydrolipoyl)lysine + NAD+ <=> Enzyme N6-(lipoyl)lysine + NADH + H+ (R07618, EC 1.8.1.4). Catalysed by dihydrolipoyl dehydrogenase: lpd.

## Reaction sequence 4
Step 1: L-Serine => O-Acetyl-L-serine. L-Serine + Acetyl-CoA <=> O-Acetyl-L-serine + CoA (R00586, EC 2.3.1.30). Catalysed by serine O-acetyltransferase: cysE (MHLNE_25850).
Step 2: O-Acetyl-L-serine + Hydrogen sulfide => L-Cysteine. O-Acetyl-L-serine + Hydrogen sulfide <=> L-Cysteine + Acetate (R00897, EC 2.5.1.47). Catalysed by cysteine synthase: cysK (MHLNE_17270).

## Reaction sequence 5 (genes listed for only part of it)
Step 1: Oxaloacetate + Acetyl-CoA <=> Citrate. Citrate + CoA <=> Acetyl-CoA + H2O + Oxaloacetate (R00351, EC 2.3.3.5). Catalysed by 2-methylcitrate synthase: prpC1 (MHLNE_03690).
Step 2: Citrate => Isocitrate. Reaction R01325 then R01900 or R01324.
Step 3: Isocitrate <=> 2-Oxoglutarate. Isocitrate + NAD+ <=> 2-Oxoglutarate + CO2 + NADH + H+ (R00709, EC 1.1.1.41). Catalysed by isocitrate dehydrogenase (NAD+): icd (MHLNE_10100).

## Reaction sequence 6
Step 1: Acetyl-CoA <=> Acetyl phosphate. Acetyl-CoA + Orthophosphate <=> CoA + Acetyl phosphate (R00230, EC 2.3.1.8). Catalysed by putative phosphotransacetylase: pduL_1 (MHLNE_08580), pduL_2 (MHLNE_12480), pduL_3 (MHLNE_24990).
Step 2: Acetyl phosphate <=> Acetate. ATP + Acetate <=> ADP + Acetyl phosphate (R00315, EC 2.7.2.1). Catalysed by acetate kinase: ackA (MHLNE_09530).

## Reaction sequence 7 (genes listed for only part of it)
Step 1: CO2 + D-Ribulose 1,5-bisphosphate => 3-Phospho-D-glycerate. Reaction R00024.
Step 2: 3-Phospho-D-glycerate <=> 3-Phospho-D-glyceroyl phosphate. Reaction R01512 (pgk_1), as in step 3 of reaction sequence 1.
Step 3: 3-Phospho-D-glyceroyl phosphate <=> D-Glyceraldehyde 3-phosphate. Reaction R01061 (gap), as in step 2 of reaction sequence 1.
Step 4: D-Glyceraldehyde 3-phosphate <=> Glycerone phosphate. Reaction R01015 (tpiA_1), as in step 1 of reaction sequence 1.
Step 5: D-Glyceraldehyde 3-phosphate + Glycerone phosphate <=> D-Fructose 1,6-bisphosphate. D-Fructose 1,6-bisphosphate <=> Glycerone phosphate + D-Glyceraldehyde 3-phosphate (R01068, EC 4.1.2.13). Catalysed by fructose 1,6-bisphosphate aldolase/phosphatase: fbp (MHLNE_23200); fructose-bisphosphate aldolase, class II: fba (MHLNE_24840).
Step 6: D-Fructose 1,6-bisphosphate => D-Fructose 6-phosphate. D-Fructose 1,6-bisphosphate + H2O <=> D-Fructose 6-phosphate + Orthophosphate (R00762, EC 3.1.3.11). Catalysed by fructose 1,6-bisphosphate aldolase/phosphatase: fbp.
Step 7: D-Fructose 6-phosphate + D-Glyceraldehyde 3-phosphate <=> D-Erythrose 4-phosphate + D-Xylulose 5-phosphate. Reaction R01067 (aptA, aptB), as in step 1 of reaction sequence 2.
Step 8: D-Erythrose 4-phosphate + Glycerone phosphate => Sedoheptulose 1,7-bisphosphate. Sedoheptulose 1,7-bisphosphate <=> Glycerone phosphate + D-Erythrose 4-phosphate (R01829, EC 4.1.2.13). Catalysed by fructose-bisphosphate aldolase, class II: fba.
Step 9: From the product of step 7: D-Erythrose 4-phosphate + D-Fructose 6-phosphate <=> Sedoheptulose 7-phosphate + D-Glyceraldehyde 3-phosphate. Reaction R08575 (tal), as in step 2 of reaction sequence 2.
Step 10: From the product of step 8: Sedoheptulose 1,7-bisphosphate => Sedoheptulose 7-phosphate. Reaction R01845.
Step 11: Sedoheptulose 7-phosphate + D-Glyceraldehyde 3-phosphate <=> D-Ribose 5-phosphate + D-Xylulose 5-phosphate. Reaction R01641 (aptA, aptB), as in step 3 of reaction sequence 2.
Step 12: D-Ribose 5-phosphate <=> D-Ribulose 5-phosphate. Reaction R01056 (ywlF), as in step 5 of reaction sequence 2.
Step 13: From the product of step 11: D-Xylulose 5-phosphate <=> D-Ribulose 5-phosphate. Reaction R01529 (rpe), as in step 4 of reaction sequence 2.
Step 14: D-Ribulose 5-phosphate => D-Ribulose 1,5-bisphosphate. Reaction R01523.

## Reaction sequence 8 (genes listed for only part of it)
Step 1: alpha-D-Glucose => alpha-D-Glucose 6-phosphate. Reaction R01786 or R02189 or R09085.
Step 2: alpha-D-Glucose 6-phosphate <=> D-Fructose 6-phosphate (R13199, EC 5.3.1.9). Catalysed by glucose-6-phosphate isomerase, archaeal: pgiA (MHLNE_04820).
Step 3: D-Fructose 6-phosphate => D-Fructose 1,6-bisphosphate. ATP + D-Fructose 6-phosphate <=> ADP + D-Fructose 1,6-bisphosphate (R00756, EC 2.7.1.11). Catalysed by 6-phosphofructokinase 1: pfkA (MHLNE_19110); ATP-dependent phosphofructokinase / diphosphate-dependent phosphofructokinase: pfp_1 (MHLNE_12960), pfkA2 (MHLNE_17570).
Step 4: D-Fructose 1,6-bisphosphate <=> Glycerone phosphate + D-Glyceraldehyde 3-phosphate. Reaction R01068 (fbp, fba), as in step 5 of reaction sequence 7.
Step 5: Glycerone phosphate <=> D-Glyceraldehyde 3-phosphate. Reaction R01015 (tpiA_1), as in step 1 of reaction sequence 1.
Step 6: D-Glyceraldehyde 3-phosphate <=> 3-Phospho-D-glyceroyl phosphate. Reaction R01061 (gap), as in step 2 of reaction sequence 1.
Step 7: 3-Phospho-D-glyceroyl phosphate <=> 3-Phospho-D-glycerate. Reaction R01512 (pgk_1), as in step 3 of reaction sequence 1.
Step 8: 3-Phospho-D-glycerate <=> 2-Phospho-D-glycerate. Reaction R01518 (gpmI), as in step 4 of reaction sequence 1.
Step 9: 2-Phospho-D-glycerate <=> Phosphoenolpyruvate. Reaction R00658 (eno), as in step 5 of reaction sequence 1.
Step 10: Phosphoenolpyruvate => Pyruvate. Reaction R00200 (pyk), as in step 6 of reaction sequence 1.

## Reaction sequence 9 (genes listed for only part of it)
Step 1: beta-D-Glucose 6-phosphate => D-Glucono-1,5-lactone 6-phosphate. beta-D-Glucose 6-phosphate + NADP+ <=> D-Glucono-1,5-lactone 6-phosphate + NADPH + H+ (R02736, EC 1.1.1.363, 1.1.1.49). Catalysed by glucose-6-phosphate 1-dehydrogenase: zwf (MHLNE_23800). Alternatively: beta-D-Glucose 6-phosphate + NAD+ <=> D-Glucono-1,5-lactone 6-phosphate + NADH + H+ (R10907, EC 1.1.1.363). Catalysed by glucose-6-phosphate 1-dehydrogenase: zwf.
Step 2: D-Glucono-1,5-lactone 6-phosphate => 6-Phospho-D-gluconate. Reaction R02035.
Step 3: 6-Phospho-D-gluconate => D-Ribulose 5-phosphate. Reaction R01528 or R10221.
Step 4: D-Ribulose 5-phosphate <=> D-Xylulose 5-phosphate. Reaction R01529 (rpe), as in step 4 of reaction sequence 2.
Step 5: From the product of step 3: D-Ribulose 5-phosphate <=> D-Ribose 5-phosphate. Reaction R01056 (ywlF), as in step 5 of reaction sequence 2.
Step 6: D-Ribose 5-phosphate + D-Xylulose 5-phosphate <=> Sedoheptulose 7-phosphate + D-Glyceraldehyde 3-phosphate. Reaction R01641 (aptA, aptB), as in step 3 of reaction sequence 2.
Step 7: Sedoheptulose 7-phosphate + D-Glyceraldehyde 3-phosphate <=> D-Erythrose 4-phosphate + D-Fructose 6-phosphate. Reaction R08575 (tal), as in step 2 of reaction sequence 2.
Step 8: D-Erythrose 4-phosphate + D-Xylulose 5-phosphate <=> D-Fructose 6-phosphate + D-Glyceraldehyde 3-phosphate. Reaction R01067 (aptA, aptB), as in step 1 of reaction sequence 2.
Step 9: D-Fructose 6-phosphate <=> alpha-D-Glucose 6-phosphate. Reaction R13199 (pgiA), as in step 2 of reaction sequence 8.
Step 10: alpha-D-Glucose 6-phosphate <=> beta-D-Glucose 6-phosphate (R02739, EC 5.3.1.9). Catalysed by glucose-6-phosphate isomerase, archaeal: pgiA.

## Reaction sequence 10 (genes listed for only part of it)
Step 1: CO2 <=> CO. CO + H2O + 2 Oxidized ferredoxin <=> CO2 + 2 Reduced ferredoxin + 2 H+ (R07157, EC 1.2.7.4). Catalysed by anaerobic carbon-monoxide dehydrogenase iron sulfur subunit: cooF (MHLNE_13600); anaerobic carbon-monoxide dehydrogenase catalytic subunit: acsA (MHLNE_12700).
Step 2: From the substrate of step 1: CO2 => Formate. Reaction R00134 or R12754.
Step 3: Formate + Tetrahydrofolate => 10-Formyltetrahydrofolate. Tetrahydrofolate + Formate + ATP <=> ADP + Orthophosphate + 10-Formyltetrahydrofolate (R00943, EC 6.3.4.3). Catalysed by formate--tetrahydrofolate ligase: fhs (MHLNE_01190).
Step 4: 10-Formyltetrahydrofolate => 5,10-Methenyltetrahydrofolate. 5,10-Methenyltetrahydrofolate + H2O <=> 10-Formyltetrahydrofolate + H+ (R01655, EC 3.5.4.9). Catalysed by methylenetetrahydrofolate dehydrogenase (NADP+) / methenyltetrahydrofolate cyclohydrolase: folD (MHLNE_15210).
Step 5: 5,10-Methenyltetrahydrofolate => 5,10-Methylenetetrahydrofolate. 5,10-Methylenetetrahydrofolate + NADP+ <=> 5,10-Methenyltetrahydrofolate + NADPH (R01220, EC 1.5.1.5). Catalysed by methylenetetrahydrofolate dehydrogenase (NADP+) / methenyltetrahydrofolate cyclohydrolase: folD.
Step 6: 5,10-Methylenetetrahydrofolate => 5-Methyltetrahydrofolate. 5-Methyltetrahydrofolate + NAD+ <=> 5,10-Methylenetetrahydrofolate + NADH + H+ (R07168, EC 1.5.1.54). Catalysed by methylenetetrahydrofolate reductase (NADH): metF (MHLNE_12580), yitJ_2 (MHLNE_18860).
Step 7: CO + 5-Methyltetrahydrofolate => Tetrahydrofolate + Acetyl-CoA. 5-Methyltetrahydrofolate + Co(I) corrinoid protein + H+ <=> Methyl-Co(III) corrinoid protein + Tetrahydrofolate (R02289, EC 2.1.1.258). Catalysed by 5-methyltetrahydrofolate corrinoid/iron sulfur protein methyltransferase: acsE_1 (MHLNE_12640). Then: Acetyl-CoA + Co(I) corrinoid protein + H+ <=> CO + Methyl-Co(III) corrinoid protein + CoA (R08433, EC 2.3.1.169). Catalysed by acetyl-CoA synthase: acsB (MHLNE_12690). Alternatively: Tetrahydrofolate + Acetyl-CoA <=> 5-Methyltetrahydrofolate + CoA + CO (R10243, EC 2.1.1.258, 2.3.1.169). Catalysed by acetyl-CoA decarbonylase/synthase, CODH/ACS complex subunit delta: acsD (MHLNE_12650); acetyl-CoA decarbonylase/synthase, CODH/ACS complex subunit gamma: acsC (MHLNE_12680); acetyl-CoA synthase: acsB; 5-methyltetrahydrofolate corrinoid/iron sulfur protein methyltransferase: acsE_1.

## Reaction sequence 11
Step 1: Glycine + Lipoylprotein <=> [Protein]-S8-aminomethyldihydrolipoyllysine + CO2 (R03425, EC 1.4.4.2). Catalysed by glycine cleavage system P protein (glycine dehydrogenase) subunit 1: gcvPA (MHLNE_19990).
Step 2: [Protein]-S8-aminomethyldihydrolipoyllysine + Tetrahydrofolate <=> Dihydrolipoylprotein + 5,10-Methylenetetrahydrofolate + Ammonia (R04125, EC 2.1.2.10). Catalysed by glycine cleavage system T protein (aminomethyltransferase): gcvT (MHLNE_20010).
Step 3: Dihydrolipoylprotein => Lipoylprotein. Dihydrolipoylprotein + NAD+ <=> Lipoylprotein + NADH + H+ (R03815, EC 1.8.1.4). Catalysed by dihydrolipoyl dehydrogenase: lpd.
Step 4: From the substrate of step 2: Glycine + Tetrahydrofolate => Ammonia + 5,10-Methylenetetrahydrofolate. Glycine + Tetrahydrofolate + NAD+ <=> 5,10-Methylenetetrahydrofolate + Ammonia + CO2 + NADH + H+ (R01221, EC 1.4.1.27). Catalysed by glycine cleavage system P protein (glycine dehydrogenase) subunit 1: gcvPA; dihydrolipoyl dehydrogenase: lpd; glycine cleavage system T protein (aminomethyltransferase): gcvT; glycine cleavage system H protein: gcvH_1 (MHLNE_20000).

## Reaction sequence 12 (genes listed for only part of it)
Step 1: D-Gluconic acid => 2-Dehydro-3-deoxy-D-gluconate. Reaction R01538.
Step 2: 2-Dehydro-3-deoxy-D-gluconate => 2-Dehydro-3-deoxy-6-phospho-D-gluconate. ATP + 2-Dehydro-3-deoxy-D-gluconate <=> ADP + 2-Dehydro-3-deoxy-6-phospho-D-gluconate (R01541, EC 2.7.1.45). Catalysed by 2-dehydro-3-deoxygluconokinase: kdgK (MHLNE_16310).
Step 3: 2-Dehydro-3-deoxy-6-phospho-D-gluconate <=> D-Glyceraldehyde 3-phosphate + Pyruvate (R05605, EC 4.1.2.14). Catalysed by 2-dehydro-3-deoxyphosphogluconate aldolase / (4S)-4-hydroxy-2-oxoglutarate aldolase: kdgA (MHLNE_16320).
Step 4: D-Glyceraldehyde 3-phosphate <=> 3-Phospho-D-glyceroyl phosphate. Reaction R01061 (gap), as in step 2 of reaction sequence 1.
Step 5: 3-Phospho-D-glyceroyl phosphate <=> 3-Phospho-D-glycerate. Reaction R01512 (pgk_1), as in step 3 of reaction sequence 1.

## Further reactions
Acetyl-CoA => Malonyl-CoA. ATP + Acetyl-CoA + HCO3- <=> ADP + Orthophosphate + Malonyl-CoA (R00742, EC 6.4.1.2). Catalysed by acetyl-CoA carboxylase, biotin carboxylase subunit: accC (MHLNE_15300).
Fumarate <=> (S)-Malate. (S)-Malate <=> Fumarate + H2O (R01082, EC 4.2.1.2). Catalysed by fumarate hydratase subunit alpha: ttdA (MHLNE_21710); fumarate hydratase subunit beta: fumB (MHLNE_21700).
Succinate <=> Succinyl-CoA. ATP + Succinate + CoA <=> ADP + Orthophosphate + Succinyl-CoA (R00405, EC 6.2.1.5). Catalysed by succinyl-CoA synthetase alpha subunit: sucD_1 (MHLNE_01300); succinyl-CoA synthetase beta subunit: sucC_1 (MHLNE_01280).
Pyruvate => Phosphoenolpyruvate. ATP + Pyruvate + Orthophosphate <=> AMP + Phosphoenolpyruvate + Diphosphate (R00206, EC 2.7.9.1). Catalysed by pyruvate, orthophosphate dikinase: ppdK (MHLNE_06150).
Succinyl-CoA <=> 2-Oxoglutarate. 2 Reduced ferredoxin + Succinyl-CoA + CO2 + 2 H+ <=> 2 Oxidized ferredoxin + 2-Oxoglutarate + CoA (R01197, EC 1.2.7.11, 1.2.7.3). Catalysed by 2-oxoglutarate/2-oxoacid ferredoxin oxidoreductase subunit alpha: korA_1; 2-oxoglutarate/2-oxoacid ferredoxin oxidoreductase subunit beta: korB; 2-oxoglutarate ferredoxin oxidoreductase subunit delta: rsxB_1 (MHLNE_00380).
Glycine => L-Serine. 5,10-Methylenetetrahydrofolate + Glycine + H2O <=> Tetrahydrofolate + L-Serine (R00945, EC 2.1.2.1). Catalysed by glycine hydroxymethyltransferase: glyA (MHLNE_24700).
Coenzyme M 7-mercaptoheptanoylthreonine-phosphate heterodisulfide => Coenzyme B + Coenzyme M. Coenzyme B + Coenzyme M + 2 Oxidized ferredoxin <=> Coenzyme M 7-mercaptoheptanoylthreonine-phosphate heterodisulfide + 2 Reduced ferredoxin + 2 H+ (R11931, EC 1.8.7.3). Catalysed by heterodisulfide reductase subunit A2: hdrA (MHLNE_12610); heterodisulfide reductase subunit B2: sdhE_2 (MHLNE_08000).
Coenzyme M 7-mercaptoheptanoylthreonine-phosphate heterodisulfide => Coenzyme B + Coenzyme M. Coenzyme B + Coenzyme M + 2 Coenzyme F420 + 2 Reduced ferredoxin + 2 H+ <=> Coenzyme M 7-mercaptoheptanoylthreonine-phosphate heterodisulfide + 2 Reduced coenzyme F420 + 2 Oxidized ferredoxin (R11928, EC 1.8.98.4). Catalysed by heterodisulfide reductase subunit A2: hdrA; heterodisulfide reductase subunit B2: sdhE_2.
Coenzyme M 7-mercaptoheptanoylthreonine-phosphate heterodisulfide => Coenzyme B + Coenzyme M. Coenzyme B + Coenzyme M + 2 Reduced ferredoxin + 2 H+ <=> Coenzyme M 7-mercaptoheptanoylthreonine-phosphate heterodisulfide + 2 Oxidized ferredoxin + 2 Hydrogen (R11943, EC 1.8.98.5). Catalysed by heterodisulfide reductase subunit A2: hdrA; heterodisulfide reductase subunit B2: sdhE_2.
Coenzyme M 7-mercaptoheptanoylthreonine-phosphate heterodisulfide => Coenzyme B + Coenzyme M. Coenzyme B + Coenzyme M + 2 Reduced ferredoxin + 2 CO2 + 2 H+ <=> Coenzyme M 7-mercaptoheptanoylthreonine-phosphate heterodisulfide + 2 Oxidized ferredoxin + 2 Formate (R11944, EC 1.8.98.6). Catalysed by heterodisulfide reductase subunit A2: hdrA; heterodisulfide reductase subunit B2: sdhE_2.
Acetate => Acetyl-CoA. ATP + Acetate + CoA <=> AMP + Diphosphate + Acetyl-CoA (R00235, EC 6.2.1.1). Catalysed by acetyl-CoA synthetase: acsA (MHLNE_22300).
Acetyl-CoA => 5-Methyl-5,6,7,8-tetrahydromethanopterin. Acetyl-CoA + 5,6,7,8-Tetrahydromethanopterin <=> CoA + 5-Methyl-5,6,7,8-tetrahydromethanopterin + CO (R09096). Catalysed by acetyl-CoA decarbonylase/synthase, CODH/ACS complex subunit delta: acsD; acetyl-CoA decarbonylase/synthase, CODH/ACS complex subunit gamma: acsC.
Oxaloacetate => Phosphoenolpyruvate. ATP + Oxaloacetate <=> ADP + Phosphoenolpyruvate + CO2 (R00341, EC 4.1.1.49). Catalysed by phosphoenolpyruvate carboxykinase (ATP): pckA (MHLNE_19330).
3-Phospho-D-glycerate => 3-Phosphonooxypyruvate. 3-Phospho-D-glycerate + NAD+ <=> 3-Phosphonooxypyruvate + NADH + H+ (R01513, EC 1.1.1.95). Catalysed by D-3-phosphoglycerate dehydrogenase / 2-oxoglutarate reductase: serA (MHLNE_00150).
CO => Acetyl-CoA. Acetyl-CoA + Tetrahydrosarcinapterin <=> CoA + 5-Methyl-H4SPT + CO (R10219). Catalysed by acetyl-CoA decarbonylase/synthase, CODH/ACS complex subunit delta: acsD; acetyl-CoA decarbonylase/synthase, CODH/ACS complex subunit gamma: acsC.
D-Ribose 5-phosphate <=> 5-Phospho-alpha-D-ribose 1-diphosphate. ATP + D-Ribose 5-phosphate <=> AMP + 5-Phospho-alpha-D-ribose 1-diphosphate (R01049, EC 2.7.6.1). Catalysed by ribose-phosphate pyrophosphokinase: prs (MHLNE_00910).
D-Glyceraldehyde => D-Glycerate. D-Glyceraldehyde + H2O + Oxidized ferredoxin <=> D-Glycerate + H+ + Reduced ferredoxin (R08571, EC 1.2.7.5). Catalysed by aldehyde:ferredoxin oxidoreductase: ydhV_1 (MHLNE_03030).
2-Oxoglutarate => Succinyl-CoA. 2-Oxoglutarate + CoA + NAD+ <=> Succinyl-CoA + CO2 + NADH + H+ (R08549, EC 1.2.1.105). Catalysed by dihydrolipoyl dehydrogenase: lpd.
alpha-D-Glucose 6-phosphate <=> beta-D-Fructose 6-phosphate (R02740, EC 5.3.1.9). Catalysed by glucose-6-phosphate isomerase, archaeal: pgiA.
L-Serine => Ammonia + Pyruvate. L-Serine <=> Pyruvate + Ammonia (R00220, EC 4.3.1.17). Catalysed by L-serine dehydratase: sdhB (MHLNE_20030).
Formate => CO2. Formate + NAD+ <=> H+ + CO2 + NADH (R00519, EC 1.17.1.9). Catalysed by formate dehydrogenase subunit gamma: fdoI (MHLNE_04060).

The pathway described above: Carbon metabolism - Neomoorella humiferrea
KEGG pathway mhui01200
Class: Pathway map

## Modules complete in this genome
Cysteine biosynthesis, serine => cysteine (M00021)
Citrate cycle, first carbon oxidation, oxaloacetate => 2-oxoglutarate (M00010)
Glycolysis, core module involving three-carbon compounds (M00002)
PRPP biosynthesis, ribose-5P => PRPP (M00005)
Pentose phosphate pathway, non-oxidative phase, fructose-6P => ribose-5P (M00007)
Phosphate acetyltransferase-acetate kinase pathway, acetyl-CoA => acetate (M00579)
Pyruvate oxidation, pyruvate => acetyl-CoA (M00307)
